A KEGG organism pathway
Organism: Mycolicibacterium neoaurum VKM Ac-1815D (Prokaryotes > Bacteria > Actinomycetota > Mycolicibacterium)
Genes are placed on KEGG's reference pathway by orthology. The organism may not use every step.

Reactions:
3-Hydroxy-3-(4-methylpent-3-en-1-yl)glutaryl-CoA => 7-Methyl-3-oxo-6-octenoyl-CoA. 3-Hydroxy-3-(4-methylpent-3-en-1-yl)glutaryl-CoA <=> 7-Methyl-3-oxo-6-octenoyl-CoA + Acetate (R08090, EC 4.1.3.4). Catalysed by hydroxymethylglutaryl-CoA lyase: D174_09545.
7-Methyl-3-oxo-6-octenoyl-CoA => 5-Methylhex-4-enoyl-CoA. 7-Methyl-3-oxo-6-octenoyl-CoA + CoA <=> 5-Methylhex-4-enoyl-CoA + Acetyl-CoA (R08091, EC 2.3.1.16). Catalysed by acetyl-CoA acyltransferase: D174_12700, D174_16345, D174_19895, D174_21220, D174_21665, D174_24510, D174_24600.
(2E)-5-Methylhexa-2,4-dienoyl-CoA => 3-Hydroxy-5-methylhex-4-enoyl-CoA. (2E)-5-Methylhexa-2,4-dienoyl-CoA + H2O <=> 3-Hydroxy-5-methylhex-4-enoyl-CoA (R08093, EC 4.2.1.17). Catalysed by enoyl-CoA hydratase: D174_10420, D174_13415, D174_19695, D174_21610; 3-hydroxyacyl-CoA dehydrogenase / enoyl-CoA hydratase / 3-hydroxybutyryl-CoA epimerase: D174_23300.
3-Hydroxy-5-methylhex-4-enoyl-CoA => 5-Methyl-3-oxo-4-hexenoyl-CoA. 3-Hydroxy-5-methylhex-4-enoyl-CoA + NAD+ <=> 5-Methyl-3-oxo-4-hexenoyl-CoA + NADH + H+ (R08094, EC 1.1.1.35). Catalysed by 3-hydroxyacyl-CoA dehydrogenase / enoyl-CoA hydratase / 3-hydroxybutyryl-CoA epimerase: D174_23300.
5-Methyl-3-oxo-4-hexenoyl-CoA => 3-Methylcrotonyl-CoA. 5-Methyl-3-oxo-4-hexenoyl-CoA + CoA <=> 3-Methylcrotonyl-CoA + Acetyl-CoA (R08095, EC 2.3.1.16). Catalysed by acetyl-CoA acyltransferase: D174_12700, D174_16345, D174_19895, D174_21220, D174_21665, D174_24510, D174_24600.
cis-2-Methyl-5-isopropylhexa-2,5-dienoyl-CoA => 3-Hydroxy-2,6-dimethyl-5-methylene-heptanoyl-CoA. cis-2-Methyl-5-isopropylhexa-2,5-dienoyl-CoA + H2O <=> 3-Hydroxy-2,6-dimethyl-5-methylene-heptanoyl-CoA (R06411, EC 4.2.1.17). Catalysed by enoyl-CoA hydratase: D174_10420, D174_13415, D174_19695, D174_21610; 3-hydroxyacyl-CoA dehydrogenase / enoyl-CoA hydratase / 3-hydroxybutyryl-CoA epimerase: D174_23300.
trans-2-Methyl-5-isopropylhexa-2,5-dienoyl-CoA => 3-Hydroxy-2,6-dimethyl-5-methylene-heptanoyl-CoA. trans-2-Methyl-5-isopropylhexa-2,5-dienoyl-CoA + H2O <=> 3-Hydroxy-2,6-dimethyl-5-methylene-heptanoyl-CoA (R06412, EC 4.2.1.17). Catalysed by enoyl-CoA hydratase: D174_10420, D174_13415, D174_19695, D174_21610; 3-hydroxyacyl-CoA dehydrogenase / enoyl-CoA hydratase / 3-hydroxybutyryl-CoA epimerase: D174_23300.

This pathway is Pinene, camphor and geraniol degradation - Mycolicibacterium neoaurum VKM Ac-1815D.
KEGG pathway mne00907
Class: Metabolism > Metabolism of terpenoids and polyketides
